# Cardiolipin Biosynthesis CL(i-15:0/i-20:0/i-21:0/23:0) (PW502705)

Organism: Homo sapiens
Category: Metabolic

## Summary
Cardiolipin (CL) is an important component of the inner mitochondrial membrane where it constitutes about 20% of the total lipid composition. It is essential for the optimal function of numerous enzymes that are involved in mitochondrial energy metabolism (Wikipedia). Cardiolipin biosynthesis occurs mainly in the mitochondria, but there also exists an alternative synthesis route for CDP-diacylglycerol that takes place in the endoplasmic reticulum. This second route may supplement this pathway. All membrane-localized enzymes are coloured dark green in the image. First, dihydroxyacetone phosphate (or glycerone phosphate) from glycolysis is used by the cytosolic enzyme glycerol-3-phosphate dehydrogenase [NAD(+)] to synthesize sn-glycerol 3-phosphate. Second, the mitochondrial outer membrane enzyme glycerol-3-phosphate acyltransferase esterifies an acyl-group to the sn-1 position of sn-glycerol 3-phosphate to form 1-acyl-sn-glycerol 3-phosphate (lysophosphatidic acid or LPA). Third, the enzyme 1-acyl-sn-glycerol-3-phosphate acyltransferase converts LPA into phosphatidic acid (PA or 1,2-diacyl-sn-glycerol 3-phosphate) by esterifying an acyl-group to the sn-2 position of the glycerol backbone. PA is then transferred to the inner mitochondrial membrane to continue cardiolipin synthesis. Fourth, magnesium-dependent phosphatidate cytidylyltransferase catalyzes the conversion of PA into CDP-diacylglycerol. Fifth, CDP-diacylglycerol--glycerol-3-phosphate 3-phosphatidyltransferase synthesizes phosphatidylglycerophosphate (PGP). Sixth, phosphatidylglycerophosphatase and protein-tyrosine phosphatase dephosphorylates PGP to form phosphatidylglycerol (PG). Last, cardiolipin synthase catalyzes the synthesis of cardiolipin by transferring a phosphatidyl group from a second CDP-diacylglycerol to PG. It requires a divalent metal cation cofactor.

## Reactions among these elements
1. Dihydroxyacetone phosphate + NADH => Glycerol 3-phosphate + NAD; enzyme: Glycerol-3-phosphate dehydrogenase [NAD(+)], cytoplasmic (GPD1)
2. Isopentadecanoyl-CoA + Glycerol 3-phosphate => Coenzyme A + LysoPA(i-15:0/0:0); enzyme: Glycerol-3-phosphate acyltransferase

## Proteins
Glycerol-3-phosphate dehydrogenase [NAD(+)], cytoplasmic (GPD1, P21695); 1-Acyl-sn-glycerol-3-phosphate acyltransferase epsilon (AGPAT5, Q9NUQ2); Phosphatidate cytidylyltransferase 2 (CDS2, O95674); CDP-diacylglycerol--glycerol-3-phosphate 3-phosphatidyltransferase, mitochondrial (PGS1, Q32NB8); Phosphatidylglycerophosphatase and protein-tyrosine phosphatase 1 (PTPMT1, Q8WUK0); Cardiolipin synthase (CRLS1, Q9UJA2); Glycerol-3-phosphate acyltransferase

## Genes in the diagram
GPAM

## Metabolites
CDP-DG(i-15:0/i-20:0); Coenzyme A; Cytidine monophosphate; Cytidine triphosphate; Dihydroxyacetone phosphate; Glycerol 3-phosphate; Hydrogen Ion; Isoeicosanoyl-CoA; Isopentadecanoyl-CoA; LysoPA(i-15:0/0:0); NAD; NADH; PG(16:0/16:0); Phosphate; Pyrophosphate; Water

## References
PMID 16678169, PMID 21173190, PMID 22409430